2702.103 (emmamglass/bacterialvaginosis_interactions): Pyruvate metabolism
Organism: Gardnerella vaginalis
4 reactions and 4 genes.
The model file names no subsystems; reactions are grouped by the subsystem or pathway that their identifiers have in BiGG, VMH, KEGG or MetaCyc, so a group may be only a fragment of its pathway.
Identifiers like gvg:HMPREF0421_20633 are KEGG genes, often of other species, which seem to stand in for this genome's matching genes.

- CoA + Pyruvate <=> Formate + Acetyl-CoA in the cytosol. Pyruvate Formate Lyase (EC 2.3.1.54), encoded by gvg:HMPREF0421_20633.
- (R)-S-Lactoylglutathione + H2O <=> GSH + D-Lactate + H+ in the cytosol. Glyoxalase Ii (EC 3.1.2.6), encoded by hde:HDEF_2129.
- NTP + Pyruvate <=> NDP + Phosphoenolpyruvate + H+ in the cytosol. NTP:pyruvate O2-phosphotransferase (EC 2.7.1.40), encoded by gvh:HMPREF9231_0596.
- H2O + CO2 + Phosphoenolpyruvate <=> Phosphate + Oxaloacetate + H+ in the cytosol. Phosphoenolpyruvate Carboxylase (EC 4.1.1.31), encoded by gvg:HMPREF0421_20155.

Genes: gvg:HMPREF0421_20633, hde:HDEF_2129, gvh:HMPREF9231_0596, gvg:HMPREF0421_20155